De Novo Triacylglycerol Biosynthesis TG(21:0/i-21:0/i-24:0) (SMP0035952, PW036854)

Organism: Homo sapiens
Category: Metabolic

Description
A triglyceride (TG, triacylglycerol, TAG, or triacylglyceride) is an ester derived from glycerol and three fatty acids. Triglycerides are the main constituents of body fat in humans and other animals, as well as vegetable fat. They are also present in the blood to enable the bidirectional transference of adipose fat and blood glucose from the liver, and are a major component of human skin oils. (Wikipedia) De novo biosynthesis of triglycerides is also known as the phosphatidic acid pathway, and it is mainly associated with the liver and adipose tissue. All membrane-localized enzymes are coloured dark green in the image. First, dihydroxyacetone phosphate (or glycerone phosphate) from glycolysis is used by the cytosolic enzyme glycerol-3-phosphate dehydrogenase [NAD(+)] to synthesize sn-glycerol 3-phosphate. Second, the mitochondrial outer membrane enzyme glycerol-3-phosphate acyltransferase esterifies an acyl-group to the sn-1 position of sn-glycerol 3-phosphate to form 1-acyl-sn-glycerol 3-phosphate (lysophosphatidic acid or LPA). The next three steps are localized to the endoplasmic reticulum membrane. The enzyme 1-acyl-sn-glycerol-3-phosphate acyltransferase converts LPA into phosphatidic acid (1,2-diacyl-sn-glycerol 3-phosphate) by esterifying an acyl-group to the sn-2 position of the glycerol backbone. Next, magnesium-dependent phosphatidate phosphatase catalyzes the conversion of phosphatidic acid into diacylglycerol. Last, the enzyme diacylglycerol O-acyltransferase synthesizes triacylglycerol from diacylglycerol and a fatty acyl-CoA.

Proteins
Glycerol-3-phosphate acyltransferase 1, mitochondrial (GPAM, Q9HCL2); Glycerol-3-phosphate dehydrogenase [NAD(+)], cytoplasmic (GPD1, P21695); 1-acyl-sn-glycerol-3-phosphate acyltransferase alpha (AGPAT1, Q99943); Diacylglycerol O-acyltransferase 1 (DGAT1, O75907); Phosphatidate phosphatase LPIN1 (LPIN1, Q14693)

Metabolites
Coenzyme A; DG(21:0/i-21:0/0:0); Dihydroxyacetone phosphate; Glycerol 3-phosphate; Heneicosanoyl-CoA; Hydrogen Ion; Isoheneicosanoyl-CoA; Isotetracosanoyl-CoA; LPA(21:0/0:0); NAD; NADH; PA(21:0/i-21:0); Phosphate; TG(21:0/i-21:0/i-24:0); Water

Steps
1. NADH + Dihydroxyacetone phosphate + Hydrogen Ion => NAD + Glycerol 3-phosphate; catalyst: Glycerol-3-phosphate dehydrogenase [NAD(+)], cytoplasmic (GPD1)
2. Heneicosanoyl-CoA + Glycerol 3-phosphate => Coenzyme A + LPA(21:0/0:0); catalyst: Glycerol-3-phosphate acyltransferase 1, mitochondrial (GPAM)
3. Isoheneicosanoyl-CoA + LPA(21:0/0:0) => Coenzyme A + PA(21:0/i-21:0); catalyst: 1-acyl-sn-glycerol-3-phosphate acyltransferase alpha (AGPAT1)
4. PA(21:0/i-21:0) + Water => DG(21:0/i-21:0/0:0) + Phosphate; catalyst: Phosphatidate phosphatase LPIN1 (LPIN1)
5. Isotetracosanoyl-CoA + DG(21:0/i-21:0/0:0) => Coenzyme A + TG(21:0/i-21:0/i-24:0); catalyst: Diacylglycerol O-acyltransferase 1 (DGAT1)

Linked pathways
Glycolysis via Dihydroxyacetone phosphate

References
PMID 18238778, PMID 21873652, PMID 16214399, PMID 8944226, PMID 24549054, PMID 7772607, PMID 14702039, PMID 17974005